One subsystem of AGORA 1.03 Streptococcus salivarius JIM8777, a genome-scale metabolic model of Streptococcus salivarius JIM8777: 3 reactions and 1 gene.

reaction | equation | compartment | EC | gene rule | PMID
Myo-Inositol 1-Phosphatase | H2O + 1D-myo-inositol 1-phosphate(2-) -> myo-inositol + phosphate | cytosol | 3.1.3.25 | g.26457.CDS.349 | -
Myo-Inositol 3-Phosphatase | H2O + 1D-myo-inositol 3-phosphate(2-) -> myo-inositol + phosphate | cytosol | 3.1.3.25 | g.26457.CDS.349 | -
Myo-Inositol 4-Phosphatase | H2O + 1D-myo-inositol 4-phosphate(2-) -> myo-inositol + phosphate | cytosol | 3.1.3.25 | g.26457.CDS.349 | -

Subsystem: Inositol phosphate metabolism